Gut microbiome atlas model msp_0275: Exchange and demand reactions
Organism: Prevotella stercorea (metagenomic species pangenome msp_0275)
147 reactions.

Boundary reactions, boundary, both ways: Cl-; Cu2+; Mg; Ca2+; H2O; H2; Fe2+; fe3; L-Alanine; L-Arginine; L-Asparagine; L-Aspartate; L-Cysteine; L-Glutamate; L-Glutamine; L-Histidine; L-Isoleucine; L-Leucine; L-Lysine; L-Methionine; L-Phenylalanine; L-Threonine; L-Tryptophan; L-Tyrosine; L-Valine; Glycine; L-Proline; Mn2+; Co2+; Folate; H+; Zn2+; L-Serine.
Boundary reactions, boundary, enters the system: Sulfate; Phosphate; D-Glucose; Adenosine; AMP; Deoxyadenosine; Deoxycytidine; D-Ribose; Heme; HYXN; Inosine; LACT; Maltose; Niacin; Pyridoxal; Riboflavin; Sucrose; Thymidine; Thyminose; Uracil; Uridine; Nitrate; PAN; D-Fructose; D-Mannose; beta D-Galactose; Starch; Melibiose.
Boundary reactions, boundary, leaves the system: NH3; Biomass; Butyrate; D-Lactate; Ethanol; Formate; L-Lactate; Propionate; CO2; Acetate; Succinate; (S,S)-2,3-Butanediol; H2S; Acetaldehyde; Choline; Acetoacetate; Formaldehyde; Fumarate; Isovaleric acid.
Boundary reactions, boundary, closed by default: Nitrite; O2; Amylotriose; BIOT; Cytidine; Cytosine; D-Alanine; Deoxyguanosine; Deoxyinosine; Deoxyuridine; D-Serine; GLUM; Glycerol; GSH; Guanine; Homocysteine; L-Arabinose; L-Inositol; Ornithine; PPi; XAN; 5'-Deoxyadenosine; BET; Calomide; Carnosine; Cbl; Citrate; Cys-Gly; Dulcose; Glycolaldehyde; Maltohexaose; Methanol; N-Acetyl-D-glucosamine; Putrescine; Sorbitol; Spermidine; Taurine; Thiamin; TRHL; Tryptamine; Tyramine; Oxidized glutathione; Adenine; Nicotinamide; 4-Hydroxybenzoate; D-Glutamate; N-Acetyl-D-mannosamine; Siroheme; Selenate; Menaquinone 7; 2-Demethylmenaquinone 8; Menaquinone 8; Ubiquinone-8; ABEE; Neu5Ac; indol; Nicotinamide ribonucleotide; 1,2-Diacyl-sn-glycerol dioctadecanoyl; Oxalate; D-Mannitol; L-Rhamnose; L-Fucose; Arabinan; Amylose; Melitose; H2O2; Sulfite.